Pentose phosphate pathway in an organism or community that the file does not name
Subsystem of Model Exported from COBRA Toolbox (emilpaulitz/PCM), a genome-scale metabolic model of an organism or community that the file does not name. It holds 14 reactions and 8 genes.

1. 6-Phosphogluconolactonase (6PGL_h), EC 3.1.1.31
   H2O, water + Glucono-delta-lactone-6-phosphate -> H+, proton + 6-Phospho-D-gluconate  (chloroplast)
   Genes: ATYo_0_5G31130

2. ATP:D-fructose-6-phosphate 1-phosphotransferase (R00756_EXP_1), EC 2.7.1.11
   Adenosine 5-triphosphate + H+, proton + D-Fructose 6-phosphate -> Adenosine 5-diphosphate + Fructose 1,6-bisphosphate  (chloroplast)
   Genes: ATYo_0_2G21980

3. ATP:2-deoxy-D-ribose 5-phosphotransferase (R02750)
   Adenosine 5-diphosphate + 2-Deoxy-D-ribose 5-phosphate -> Adenosine 5-triphosphate + H+, proton + Deoxyribose  (chloroplast)
   Genes: ATYo_0_1G26150
   Note: Imported from aragem model, gpr from Uniprot

4. ATP:D-fructose-6-phosphate 1-phosphotransferase (R00756_EXP_2), EC 2.7.1.11
   Adenosine 5-triphosphate + H+, proton + D-Fructose 6-phosphate -> Adenosine 5-diphosphate + Fructose 1,6-bisphosphate  (chloroplast)
   Genes: ATYo_0_5G60240

5. ATP:D-gluconate 6-phosphotransferase (R01737)
   Adenosine 5-triphosphate + D-Gluconic acid -> Adenosine 5-diphosphate + 2 H+, proton + 6-Phospho-D-gluconate  (chloroplast)
   Note: Evidence and GPR from Uniprot or BRENDA

6. D-Ribose 1,5-phosphomutase (reversible) (R01057_REV)
   2 H+, proton + D-Ribose 5-phosphate -> alpha-D-Ribose 1-phosphate  (chloroplast)
   Genes: ATYo_0_5G50690

7. D-Ribose 1,5-phosphomutase (R01057)
   alpha-D-Ribose 1-phosphate -> 2 H+, proton + D-Ribose 5-phosphate  (chloroplast)
   Genes: ATYo_0_5G50690

8. beta-D-glucose:NAD+ 1-oxoreductase (R01520_EXP_1)
   beta-D-Glucose + NAD+ -> NADH + H+, proton + D-Glucono-1,5-lactone  (chloroplast)
   Genes: ATYo_0_1G32760
   Note: Evidence and GPR from Uniprot or BRENDA

9. D-glucono-1,5-lactone lactonohydrolase (R01519)
   H2O, water + D-Glucono-1,5-lactone -> D-Gluconic acid  (chloroplast)
   Note: Evidence and GPR from Uniprot or BRENDA

10. beta-D-glucose:NAD+ 1-oxoreductase (R01520_EXP_2)
   beta-D-Glucose + NAD+ -> NADH + H+, proton + D-Glucono-1,5-lactone  (chloroplast)
   Genes: ATYo_0_5G20890
   Note: Evidence and GPR from Uniprot or BRENDA

11. beta-D-glucose:NAD+ 1-oxoreductase (R01520_EXP_3)
   beta-D-Glucose + NAD+ -> NADH + H+, proton + D-Glucono-1,5-lactone  (chloroplast)
   Genes: ATYo_0_5G36250
   Note: Evidence and GPR from Uniprot or BRENDA

12. beta-D-glucose:NADP+ 1-oxoreductase (R01521_EXP_1)
   NADP+ + beta-D-Glucose -> NADPH + H+, proton + D-Glucono-1,5-lactone  (chloroplast)
   Genes: ATYo_0_1G32760
   Note: Evidence and GPR from Uniprot or BRENDA

13. beta-D-glucose:NADP+ 1-oxoreductase (R01521_EXP_2)
   NADP+ + beta-D-Glucose -> NADPH + H+, proton + D-Glucono-1,5-lactone  (chloroplast)
   Genes: ATYo_0_5G20890
   Note: Evidence and GPR from Uniprot or BRENDA

14. beta-D-glucose:NADP+ 1-oxoreductase (R01521_EXP_3)
   NADP+ + beta-D-Glucose -> NADPH + H+, proton + D-Glucono-1,5-lactone  (chloroplast)
   Genes: ATYo_0_5G36250
   Note: Evidence and GPR from Uniprot or BRENDA

Genes: ATYo_0_5G31130, ATYo_0_2G21980, ATYo_0_5G60240, ATYo_0_5G50690, ATYo_0_1G32760, ATYo_0_5G20890, ATYo_0_5G36250, ATYo_0_1G26150